AGORA2 Streptococcus mutans AC4446: Squalene and cholesterol synthesis
Organism: Streptococcus mutans AC4446
7 reactions and 15 genes.

- Farnesyl diphosphate ⇌ alpha-Farnesene + Diphosphate in the cytosol. (2E,6E)-farnesyl-diphosphate diphosphate-lyase(alpha-farnesene-forming), encoded by D819_RS06350 or WP_002277562.1.
- 2 H+ + Hydroxymethylglutaryl-CoA + 2 NADH → CoA + (R)-mevalonate + 2 NAD+ in the cytosol. Hydroxymethylglutaryl CoA reductase (ir) (EC 1.1.1.88), encoded by D819_RS05565.
- ATP + (R)-mevalonate → (R)-5-phosphonatomevalonate(3-) + ADP + H+ in the cytosol. Mevalonate Kinase (ATP) Cytosol, encoded by (D819_RS08880 or WP_002265109.1) or (D819_RS02275 or WP_002268412.1).
- (R)-5-phosphonatomevalonate(3-) + ATP → (R)-5-Diphosphomevalonate + ADP in the cytosol. Phosphomevalonate Kinase, Cytosol, encoded by WP_002277987.1 or D819_RS05585.
- (R)-5-Diphosphomevalonate + ATP → ADP + CO2 + Isopentenyl diphosphate + phosphate in the cytosol. Diphosphomevalonate Decarboxylase, Cytosol, encoded by (D819_RS05590 or WP_050557571.1) or WP_002266465.1.
- Isopentenyl diphosphate ⇌ Dimethylallyl diphosphate in the cytosol. Isopentenyl-Diphosphate D-Isomerase (EC 5.3.3.2), encoded by D819_RS05580.
- CoA + H+ + Hydroxymethylglutaryl-CoA ⇌ Acetoacetyl-CoA + Acetyl-CoA + H2O in the cytosol. Hydroxymethylglutaryl CoA synthase (EC 2.3.3.10), encoded by WP_002266471.1 or D819_RS05560.